Reactions with no subsystem in Saccharomyces cerevisiae S288C (part 48 of 120)
Subsystem of modelSCE_galactosidase (edkerk/pcSecYeastSpecies), a genome-scale metabolic model of Saccharomyces cerevisiae S288C. It holds 21264 reactions and 874 genes.

reaction | equation | compartment | EC | gene rule | PMID
r_YBR171W_subunit_degradation | 240 H2O + 240 ATP + YBR171W_subunit → 240 H+ + 240 phosphate + 20 L-glutamate + 4 L-methionine + 9 L-alanine + 9 L-glutamine + 240 ADP + 6 L-aspartate + 5 L-glycine + 10 L-arginine + 9 L-asparagine + 13 L-serine + 3 L-cysteine + 2 L-histidine + 15 L-isoleucine + 4 L-proline + 4 L-threonine + 3 L-tryptophan + 7 L-tyrosine + 21 L-leucine + 20 L-lysine + 8 L-phenylalanine + 14 L-valine | cytoplasm | - | - | -
YBR171W M8 GLNG Golgi N linked glycosylation I sec Och1p complex | 2 GDP-alpha-D-mannose + YBR171W_M8 → 2 GDP + YBR171W_M8_GNG_G1 | Golgi | - | - | -
YBR171W M8 GLNG Golgi N linked glycosylation II sec MPOLI complex | 18 GDP-alpha-D-mannose + YBR171W_M8_GNG_G1 → 18 GDP + YBR171W_M8_GNG_G2 | Golgi | - | - | -
YBR171W M8 GLNG Golgi N linked glycosylation III sec MPoLII complex | 60 GDP-alpha-D-mannose + YBR171W_M8_GNG_G2 → 60 GDP + YBR171W_M8_GNG_G3 | Golgi | - | - | -
YBR171W M8 GLNG Golgi N linked glycosylation II sec Mnn1p Mnn2p Mnn5p complex | 2 GDP-alpha-D-mannose + YBR171W_M8_GNG_G3 → 2 GDP + YBR171W_M8_GNG_G4 | Golgi | - | - | -
YBR171W_M8_GNG_G4 Mature | YBR171W_M8_GNG_G4 → YBR171W_M8_GNG_G4_mature | Golgi | - | - | -
YBR201W ERAD misfold sec Kar2p complex | 5 H2O + 5 ATP + YBR201W → 5 H+ + 5 phosphate + 5 ADP + YBR201W_misf | endoplasmic reticulum | - | - | -
YBR201W_ERAD2B | YBR201W_misf → YBR201W_misf_G1 | endoplasmic reticulum | - | - | -
YBR201W_ER no real function3 | YBR201W_misf_G1 → YBR201W_misf_G2 | endoplasmic reticulum | - | - | -
YBR201W_ER no real function4 | YBR201W_misf_G2 → YBR201W_misf_G3 | endoplasmic reticulum | - | - | -
YBR201W_GPImisfoldII | YBR201W_misf_G3 → YBR201W_misf_G4 | endoplasmic reticulum | - | - | -
YBR201W sec Cue1p Ubc6p Ubc7p Hrd1p Hrd3p Der1p complex | YBR201W_misf_G4 → YBR201W_misf_G5 | endoplasmic reticulum | - | - | -
YBR201W_ERADM2_sec_Cue1p_Ubc6p_Ubc7p_Doa10p_complex | YBR201W_misf_G4 → YBR201W_misf_G5 | endoplasmic reticulum | - | - | -
YBR201W_cycle_accumulation | YBR201W_misf → YBR201W_misf2 | endoplasmic reticulum | - | - | -
YBR201W cycle accumulation sec acc kar2p complex | 50 H2O + 50 ATP + YBR201W_misf2 → 50 H+ + 50 phosphate + 50 ADP + YBR201W_misfolding_acc | endoplasmic reticulum | - | - | -
YBR201W ERAD sec Dsk2p Rad23p Uba1p complex | YBR201W_misf_G6 → YBR201W_misfolding | cytoplasm | - | - | -
YBR201W_degradation_misfolding_c | YBR201W_misfolding → YBR201W_subunit | cytoplasm | - | - | -
r_YBR201W_subunit_degradation | 247 H2O + 247 ATP + YBR201W_subunit → 247 H+ + 247 phosphate + 6 L-glutamate + 9 L-methionine + 7 L-alanine + 3 L-glutamine + 247 ADP + 8 L-aspartate + 12 L-glycine + 7 L-arginine + 12 L-asparagine + 14 L-serine + 3 L-cysteine + 3 L-histidine + 18 L-isoleucine + 7 L-proline + 5 L-threonine + 4 L-tryptophan + 14 L-tyrosine + 21 L-leucine + 10 L-lysine + 13 L-phenylalanine + 15 L-valine | cytoplasm | - | - | -
YBR201W_COPII_TransM_ERGL1B_sec_Sec12p_Sar1p_Sec23p_Sec24p_Bet1p_Bos1p_complex Pre budding complex forming for soluble proteins | H2O + GTP + YBR201W → H+ + phosphate + GDP + YBR201W_COP_coated | endoplasmic reticulum | - | - | -
YBR201W Mature | YBR201W → YBR201W_mature | Golgi | - | - | -
YBR254C ERAD misfold sec Kar2p complex | 4 H2O + 4 ATP + YBR254C → 4 H+ + 4 phosphate + 4 ADP + YBR254C_misf | endoplasmic reticulum | - | - | -
YBR254C_ERAD2B | YBR254C_misf → YBR254C_misf_G1 | endoplasmic reticulum | - | - | -
YBR254C_ER no real function3 | YBR254C_misf_G1 → YBR254C_misf_G2 | endoplasmic reticulum | - | - | -
YBR254C_ER no real function4 | YBR254C_misf_G2 → YBR254C_misf_G3 | endoplasmic reticulum | - | - | -
YBR254C_GPImisfoldII | YBR254C_misf_G3 → YBR254C_misf_G4 | endoplasmic reticulum | - | - | -
YBR254C_Survaliancecplx formation of misfoled protein_Yos9p_Hrd3p_Hrd1p_Usa1p_Der1p | YBR254C_misf_G4 → YBR254C_misf_G5 | endoplasmic reticulum | - | - | -
YBR254C_cycle_accumulation | YBR254C_misf → YBR254C_misf2 | endoplasmic reticulum | - | - | -
YBR254C cycle accumulation sec acc kar2p complex | 40 H2O + 40 ATP + YBR254C_misf2 → 40 H+ + 40 phosphate + 40 ADP + YBR254C_misfolding_acc | endoplasmic reticulum | - | - | -
YBR254C ERAD sec Dsk2p Rad23p Uba1p complex | YBR254C_misf_G6 → YBR254C_misfolding | cytoplasm | - | - | -
YBR254C_degradation_misfolding_c | YBR254C_misfolding → YBR254C_subunit | cytoplasm | - | - | -
r_YBR254C_subunit_degradation | 227 H2O + 227 ATP + YBR254C_subunit → 227 H+ + 227 phosphate + 7 L-glutamate + 6 L-methionine + 9 L-alanine + 7 L-glutamine + 227 ADP + 10 L-aspartate + 14 L-glycine + 7 L-arginine + 17 L-asparagine + 13 L-serine + L-cysteine + 5 L-histidine + 12 L-isoleucine + 9 L-proline + 7 L-threonine + L-tryptophan + 9 L-tyrosine + 13 L-leucine + 9 L-lysine + 10 L-phenylalanine + 10 L-valine | cytoplasm | - | - | -
YBR254C_s_COPII_normal_ERGL1A_sec_Sec12p_Sar1p_Sec23p_Sec24p_Erv29p_Bet1p_Bos1p_complex Pre budding complex forming for soluble proteins | H2O + GTP + YBR254C → H+ + phosphate + GDP + YBR254C_COP_coated | endoplasmic reticulum | - | - | -
YBR254C Mature | YBR254C → YBR254C_mature | Golgi | - | - | -
YBR254C mature transportFromGolgiToOthercompartment | YBR254C_mature → YBR254C_folding | Golgi | - | - | -
sec_Ypt1p_Uso1p_bug1p_Bet3p_Bet5p_Trs20p_Trs23p_Trs31p_Trs33p_complex_formation | YFL038C_folding [Golgi membrane] + 2 YKR068C_folding [Golgi] + YML077W_folding [Golgi] + YDR246W_folding [Golgi] + YDR472W_folding [Golgi] + YDL058W_folding [cytoplasm] + YDL099W_folding [cytoplasm] + YBR254C_folding [Golgi] + YOR115C_folding [Golgi] → sec_Ypt1p_Uso1p_bug1p_Bet3p_Bet5p_Trs20p_Trs23p_Trs31p_Trs33p_complex [Golgi membrane] | several | - | - | -
YBR283C ERAD misfold sec Kar2p complex | 12 H2O + 12 ATP + YBR283C → 12 H+ + 12 phosphate + 12 ADP + YBR283C_misf | endoplasmic reticulum | - | - | -
YBR283C_ERAD2B | YBR283C_misf → YBR283C_misf_G1 | endoplasmic reticulum | - | - | -
YBR283C_ER no real function3 | YBR283C_misf_G1 → YBR283C_misf_G2 | endoplasmic reticulum | - | - | -
YBR283C_ER no real function4 | YBR283C_misf_G2 → YBR283C_misf_G3 | endoplasmic reticulum | - | - | -
YBR283C_GPImisfoldII | YBR283C_misf_G3 → YBR283C_misf_G4 | endoplasmic reticulum | - | - | -
YBR283C sec Cue1p Ubc6p Ubc7p Hrd1p Hrd3p Der1p complex | YBR283C_misf_G4 → YBR283C_misf_G5 | endoplasmic reticulum | - | - | -
YBR283C_ERADM2_sec_Cue1p_Ubc6p_Ubc7p_Doa10p_complex | YBR283C_misf_G4 → YBR283C_misf_G5 | endoplasmic reticulum | - | - | -
YBR283C_cycle_accumulation | YBR283C_misf → YBR283C_misf2 | endoplasmic reticulum | - | - | -
YBR283C cycle accumulation sec acc kar2p complex | 120 H2O + 120 ATP + YBR283C_misf2 → 120 H+ + 120 phosphate + 120 ADP + YBR283C_misfolding_acc | endoplasmic reticulum | - | - | -
YBR283C ERAD sec Dsk2p Rad23p Uba1p complex | YBR283C_misf_G6 → YBR283C_misfolding | cytoplasm | - | - | -
YBR283C_degradation_misfolding_c | YBR283C_misfolding → YBR283C_subunit | cytoplasm | - | - | -
r_YBR283C_subunit_degradation | 637 H2O + 637 ATP + YBR283C_subunit → 637 H+ + 637 phosphate + 18 L-glutamate + 6 L-methionine + 36 L-alanine + 22 L-glutamine + 637 ADP + 15 L-aspartate + 42 L-glycine + 13 L-arginine + 20 L-asparagine + 27 L-serine + 4 L-cysteine + 4 L-histidine + 56 L-isoleucine + 22 L-proline + 31 L-threonine + 2 L-tryptophan + 14 L-tyrosine + 60 L-leucine + 22 L-lysine + 35 L-phenylalanine + 42 L-valine | cytoplasm | - | - | -
YBR283C_COPII_TransM_ERGL1B_sec_Sec12p_Sar1p_Sec23p_Sec24p_Bet1p_Bos1p_complex Pre budding complex forming for soluble proteins | H2O + GTP + YBR283C → H+ + phosphate + GDP + YBR283C_COP_coated | endoplasmic reticulum | - | - | -
YBR283C Mature | YBR283C → YBR283C_mature | Golgi | - | - | -
YCL001W ERAD misfold sec Kar2p complex | 5 H2O + 5 ATP + YCL001W → 5 H+ + 5 phosphate + 5 ADP + YCL001W_misf | endoplasmic reticulum | - | - | -
YCL001W_ERAD2B | YCL001W_misf → YCL001W_misf_G1 | endoplasmic reticulum | - | - | -
YCL001W_ER no real function3 | YCL001W_misf_G1 → YCL001W_misf_G2 | endoplasmic reticulum | - | - | -
YCL001W_ER no real function4 | YCL001W_misf_G2 → YCL001W_misf_G3 | endoplasmic reticulum | - | - | -
YCL001W_GPImisfoldII | YCL001W_misf_G3 → YCL001W_misf_G4 | endoplasmic reticulum | - | - | -
YCL001W_Survaliancecplx formation of misfoled protein_Yos9p_Hrd3p_Hrd1p_Usa1p_Der1p | YCL001W_misf_G4 → YCL001W_misf_G5 | endoplasmic reticulum | - | - | -
YCL001W_cycle_accumulation | YCL001W_misf → YCL001W_misf2 | endoplasmic reticulum | - | - | -
YCL001W cycle accumulation sec acc kar2p complex | 50 H2O + 50 ATP + YCL001W_misf2 → 50 H+ + 50 phosphate + 50 ADP + YCL001W_misfolding_acc | endoplasmic reticulum | - | - | -
YCL001W ERAD sec Dsk2p Rad23p Uba1p complex | YCL001W_misf_G6 → YCL001W_misfolding | cytoplasm | - | - | -
YCL001W_degradation_misfolding_c | YCL001W_misfolding → YCL001W_subunit | cytoplasm | - | - | -
r_YCL001W_subunit_degradation | 244 H2O + 244 ATP + YCL001W_subunit → 244 H+ + 244 phosphate + 10 L-glutamate + 11 L-methionine + 6 L-alanine + 6 L-glutamine + 244 ADP + 8 L-aspartate + 9 L-glycine + 9 L-arginine + 8 L-asparagine + 13 L-serine + 2 L-cysteine + 4 L-histidine + 14 L-isoleucine + 8 L-proline + 8 L-threonine + 4 L-tryptophan + 10 L-tyrosine + 27 L-leucine + 11 L-lysine + 15 L-phenylalanine + 6 L-valine | cytoplasm | - | - | -
YCL001W_COPII_TransM_ERGL1B_sec_Sec12p_Sar1p_Sec23p_Sec24p_Bet1p_Bos1p_complex Pre budding complex forming for soluble proteins | H2O + GTP + YCL001W → H+ + phosphate + GDP + YCL001W_COP_coated | endoplasmic reticulum | - | - | -
YCL001W Mature | YCL001W → YCL001W_mature | Golgi | - | - | -
YCR017C_GPI_the luminal part of the protein is attached to a GPI anchor via a phosphoethanolaminethe luminal part of the protein is attached to a GPI anchor via a phosphoethanolamine_GPIR_complex | 6-O-2-O-((2-aminoethyl)phosphoryl)-alpha-D-mannosyl-(1-2)-{alpha-D-mannosyl-2-O-((2-aminoethyl)phosphoryl)-(1-2)-alpha-D-mannosyl-(1-6)-2-O-((2-aminoethyl)phosphoryl)-alpha-D-mannosyl-(1-4)-alpha-D-glucosaminyl}-O-acyl-1-phosphatidyl-1D-myo-inositol + YCR017C → H2O + YCR017C_GPI_G1 | endoplasmic reticulum | - | - | -
YCR017C_GPI_removal of the unsaturated acyl chain at the sn-2 position of diacylglycerol to form lyso-GPI_Per1p | H2O + YCR017C_GPI_G2 → oleate + YCR017C_GPI_G3 | endoplasmic reticulum | - | - | -
YCR017C_GPI_C26 saturated acyl chain is transferred to the sn-2 position_Gup1p | hexacosanoyl-CoA + YCR017C_GPI_G3 → H+ + coenzyme A + YCR017C_GPI_G4 | endoplasmic reticulum | - | - | -
YCR017C_degradation_misfolding_c | YCR017C_misfolding → YCR017C_subunit | cytoplasm | - | - | -
r_YCR017C_subunit_degradation | 1211 H2O + 1211 ATP + YCR017C_subunit → 1211 H+ + 1211 phosphate + 41 L-glutamate + 24 L-methionine + 60 L-alanine + 25 L-glutamine + 1211 ADP + 41 L-aspartate + 65 L-glycine + 31 L-arginine + 33 L-asparagine + 69 L-serine + 8 L-cysteine + 24 L-histidine + 67 L-isoleucine + 40 L-proline + 62 L-threonine + 23 L-tryptophan + 54 L-tyrosine + 106 L-leucine + 33 L-lysine + 63 L-phenylalanine + 64 L-valine | cytoplasm | - | - | -
YCR017C GPI G6 M8 GLNG Golgi N linked glycosylation I sec Och1p complex | 5 GDP-alpha-D-mannose + YCR017C_GPI_G6_M8 → 5 GDP + YCR017C_GPI_G6_M8_GNG_G1 | Golgi | - | - | -
YCR017C GPI G6 M8 GLNG Golgi N linked glycosylation II sec MPOLI complex | 45 GDP-alpha-D-mannose + YCR017C_GPI_G6_M8_GNG_G1 → 45 GDP + YCR017C_GPI_G6_M8_GNG_G2 | Golgi | - | - | -
YCR017C GPI G6 M8 GLNG Golgi N linked glycosylation III sec MPoLII complex | 150 GDP-alpha-D-mannose + YCR017C_GPI_G6_M8_GNG_G2 → 150 GDP + YCR017C_GPI_G6_M8_GNG_G3 | Golgi | - | - | -
YCR017C GPI G6 M8 GLNG Golgi N linked glycosylation II sec Mnn1p Mnn2p Mnn5p complex | 5 GDP-alpha-D-mannose + YCR017C_GPI_G6_M8_GNG_G3 → 5 GDP + YCR017C_GPI_G6_M8_GNG_G4 | Golgi | - | - | -
YCR017C_GPI_G6_M8_GNG_G4 Mature | YCR017C_GPI_G6_M8_GNG_G4 → YCR017C_GPI_G6_M8_GNG_G4_mature | Golgi | - | - | -
YCR044C ERAD misfold sec Kar2p complex | 9 H2O + 9 ATP + YCR044C → 9 H+ + 9 phosphate + 9 ADP + YCR044C_misf | endoplasmic reticulum | - | - | -
YCR044C_ERAD2B | YCR044C_misf → YCR044C_misf_G1 | endoplasmic reticulum | - | - | -
YCR044C_ER no real function3 | YCR044C_misf_G1 → YCR044C_misf_G2 | endoplasmic reticulum | - | - | -
YCR044C_ER no real function4 | YCR044C_misf_G2 → YCR044C_misf_G3 | endoplasmic reticulum | - | - | -
YCR044C_GPImisfoldII | YCR044C_misf_G3 → YCR044C_misf_G4 | endoplasmic reticulum | - | - | -
YCR044C sec Cue1p Ubc6p Ubc7p Hrd1p Hrd3p Der1p complex | YCR044C_misf_G4 → YCR044C_misf_G5 | endoplasmic reticulum | - | - | -
YCR044C_ERADM2_sec_Cue1p_Ubc6p_Ubc7p_Doa10p_complex | YCR044C_misf_G4 → YCR044C_misf_G5 | endoplasmic reticulum | - | - | -
YCR044C_cycle_accumulation | YCR044C_misf → YCR044C_misf2 | endoplasmic reticulum | - | - | -
YCR044C cycle accumulation sec acc kar2p complex | 90 H2O + 90 ATP + YCR044C_misf2 → 90 H+ + 90 phosphate + 90 ADP + YCR044C_misfolding_acc | endoplasmic reticulum | - | - | -
YCR044C ERAD sec Dsk2p Rad23p Uba1p complex | YCR044C_misf_G6 → YCR044C_misfolding | cytoplasm | - | - | -
YCR044C_degradation_misfolding_c | YCR044C_misfolding → YCR044C_subunit | cytoplasm | - | - | -
r_YCR044C_subunit_degradation | 436 H2O + 436 ATP + YCR044C_subunit → 436 H+ + 436 phosphate + 16 L-glutamate + 10 L-methionine + 19 L-alanine + 13 L-glutamine + 436 ADP + 18 L-aspartate + 11 L-glycine + 17 L-arginine + 12 L-asparagine + 19 L-serine + 10 L-cysteine + 10 L-histidine + 31 L-isoleucine + 9 L-proline + 18 L-threonine + 11 L-tryptophan + 22 L-tyrosine + 33 L-leucine + 13 L-lysine + 32 L-phenylalanine + 13 L-valine | cytoplasm | - | - | -
YCR044C_COPII_TransM_ERGL1B_sec_Sec12p_Sar1p_Sec23p_Sec24p_Bet1p_Bos1p_complex Pre budding complex forming for soluble proteins | H2O + GTP + YCR044C → H+ + phosphate + GDP + YCR044C_COP_coated | endoplasmic reticulum | - | - | -
YCR044C Mature | YCR044C → YCR044C_mature | Golgi | - | - | -
YCR067C_degradation_misfolding_c | YCR067C_misfolding → YCR067C_subunit | cytoplasm | - | - | -
r_YCR067C_subunit_degradation | 1357 H2O + 1357 ATP + YCR067C_subunit → 1357 H+ + 1357 phosphate + 71 L-glutamate + 16 L-methionine + 66 L-alanine + 21 L-glutamine + 1357 ADP + 55 L-aspartate + 33 L-glycine + 25 L-arginine + 62 L-asparagine + 193 L-serine + 2 L-cysteine + 17 L-histidine + 74 L-isoleucine + 48 L-proline + 102 L-threonine + 2 L-tryptophan + 16 L-tyrosine + 77 L-leucine + 44 L-lysine + 43 L-phenylalanine + 78 L-valine | cytoplasm | - | - | -
YCR067C M8 GLNG Golgi N linked glycosylation I sec Och1p complex | 3 GDP-alpha-D-mannose + YCR067C_M8 → 3 GDP + YCR067C_M8_GNG_G1 | Golgi | - | - | -
YCR067C M8 GLNG Golgi N linked glycosylation II sec MPOLI complex | 27 GDP-alpha-D-mannose + YCR067C_M8_GNG_G1 → 27 GDP + YCR067C_M8_GNG_G2 | Golgi | - | - | -
YCR067C M8 GLNG Golgi N linked glycosylation III sec MPoLII complex | 90 GDP-alpha-D-mannose + YCR067C_M8_GNG_G2 → 90 GDP + YCR067C_M8_GNG_G3 | Golgi | - | - | -
YCR067C M8 GLNG Golgi N linked glycosylation II sec Mnn1p Mnn2p Mnn5p complex | 3 GDP-alpha-D-mannose + YCR067C_M8_GNG_G3 → 3 GDP + YCR067C_M8_GNG_G4 | Golgi | - | - | -
YCR067C_M8_GNG_G4 Mature | YCR067C_M8_GNG_G4 → YCR067C_M8_GNG_G4_mature | Golgi | - | - | -
YDL092W folding into n | YDL092W_peptide → YDL092W_folding | nucleus | - | - | -
YDL092W Misfolding | YDL092W_folding → YDL092W_misfolding | nucleus | - | - | -
YDL092W Misfolding | YDL092W_misfolding → YDL092W_subunit | nucleus | - | - | -
YDL126C ERAD misfold sec Kar2p complex | 21 H2O + 21 ATP + YDL126C → 21 H+ + 21 phosphate + 21 ADP + YDL126C_misf | endoplasmic reticulum | - | - | -
YDL126C_ERAD2B | YDL126C_misf → YDL126C_misf_G1 | endoplasmic reticulum | - | - | -
YDL126C_ER no real function3 | YDL126C_misf_G1 → YDL126C_misf_G2 | endoplasmic reticulum | - | - | -
YDL126C_ER no real function4 | YDL126C_misf_G2 → YDL126C_misf_G3 | endoplasmic reticulum | - | - | -
YDL126C_GPImisfoldII | YDL126C_misf_G3 → YDL126C_misf_G4 | endoplasmic reticulum | - | - | -
YDL126C_Survaliancecplx formation of misfoled protein_Yos9p_Hrd3p_Hrd1p_Usa1p_Der1p | YDL126C_misf_G4 → YDL126C_misf_G5 | endoplasmic reticulum | - | - | -
YDL126C_cycle_accumulation | YDL126C_misf → YDL126C_misf2 | endoplasmic reticulum | - | - | -
YDL126C cycle accumulation sec acc kar2p complex | 210 H2O + 210 ATP + YDL126C_misf2 → 210 H+ + 210 phosphate + 210 ADP + YDL126C_misfolding_acc | endoplasmic reticulum | - | - | -
YDL126C ERAD sec Dsk2p Rad23p Uba1p complex | YDL126C_misf_G6 → YDL126C_misfolding | cytoplasm | - | - | -
YDL126C_degradation_misfolding_c | YDL126C_misfolding → YDL126C_subunit | cytoplasm | - | - | -
r_YDL126C_subunit_degradation | 1085 H2O + 1085 ATP + YDL126C_subunit → 1085 H+ + 1085 phosphate + 73 L-glutamate + 24 L-methionine + 81 L-alanine + 20 L-glutamine + 1085 ADP + 69 L-aspartate + 59 L-glycine + 51 L-arginine + 42 L-asparagine + 40 L-serine + 4 L-cysteine + 11 L-histidine + 51 L-isoleucine + 41 L-proline + 39 L-threonine + 3 L-tryptophan + 18 L-tyrosine + 69 L-leucine + 49 L-lysine + 28 L-phenylalanine + 64 L-valine | cytoplasm | - | - | -
YDL126C_s_COPII_normal_ERGL1A_sec_Sec12p_Sar1p_Sec23p_Sec24p_Erv29p_Bet1p_Bos1p_complex Pre budding complex forming for soluble proteins | H2O + GTP + YDL126C → H+ + phosphate + GDP + YDL126C_COP_coated | endoplasmic reticulum | - | - | -
YDL126C Mature | YDL126C → YDL126C_mature | Golgi | - | - | -
YDL126C_mature_GLER3_final demand | YDL126C_mature → YDL126C_folding | endoplasmic reticulum | - | - | -
YDL145C ERAD misfold sec Kar2p complex | 30 H2O + 30 ATP + YDL145C → 30 H+ + 30 phosphate + 30 ADP + YDL145C_misf | endoplasmic reticulum | - | - | -
YDL145C_ERAD2B | YDL145C_misf → YDL145C_misf_G1 | endoplasmic reticulum | - | - | -
YDL145C_ER no real function3 | YDL145C_misf_G1 → YDL145C_misf_G2 | endoplasmic reticulum | - | - | -
YDL145C_ER no real function4 | YDL145C_misf_G2 → YDL145C_misf_G3 | endoplasmic reticulum | - | - | -
YDL145C_GPImisfoldII | YDL145C_misf_G3 → YDL145C_misf_G4 | endoplasmic reticulum | - | - | -
YDL145C_Survaliancecplx formation of misfoled protein_Yos9p_Hrd3p_Hrd1p_Usa1p_Der1p | YDL145C_misf_G4 → YDL145C_misf_G5 | endoplasmic reticulum | - | - | -
YDL145C_cycle_accumulation | YDL145C_misf → YDL145C_misf2 | endoplasmic reticulum | - | - | -
YDL145C cycle accumulation sec acc kar2p complex | 300 H2O + 300 ATP + YDL145C_misf2 → 300 H+ + 300 phosphate + 300 ADP + YDL145C_misfolding_acc | endoplasmic reticulum | - | - | -
YDL145C ERAD sec Dsk2p Rad23p Uba1p complex | YDL145C_misf_G6 → YDL145C_misfolding | cytoplasm | - | - | -
YDL145C_degradation_misfolding_c | YDL145C_misfolding → YDL145C_subunit | cytoplasm | - | - | -
r_YDL145C_subunit_degradation | 1561 H2O + 1561 ATP + YDL145C_subunit → 1561 H+ + 1561 phosphate + 86 L-glutamate + 20 L-methionine + 91 L-alanine + 52 L-glutamine + 1561 ADP + 75 L-aspartate + 62 L-glycine + 55 L-arginine + 55 L-asparagine + 81 L-serine + 11 L-cysteine + 30 L-histidine + 82 L-isoleucine + 51 L-proline + 67 L-threonine + 19 L-tryptophan + 38 L-tyrosine + 112 L-leucine + 79 L-lysine + 52 L-phenylalanine + 84 L-valine | cytoplasm | - | - | -
YDL145C_s_COPII_normal_ERGL1A_sec_Sec12p_Sar1p_Sec23p_Sec24p_Erv29p_Bet1p_Bos1p_complex Pre budding complex forming for soluble proteins | H2O + GTP + YDL145C → H+ + phosphate + GDP + YDL145C_COP_coated | endoplasmic reticulum | - | - | -
YDL145C Mature | YDL145C → YDL145C_mature | Golgi | - | - | -
YDL192W ERAD misfold sec Kar2p complex | 5 H2O + 5 ATP + YDL192W → 5 H+ + 5 phosphate + 5 ADP + YDL192W_misf | endoplasmic reticulum | - | - | -
YDL192W_ERAD2B | YDL192W_misf → YDL192W_misf_G1 | endoplasmic reticulum | - | - | -
YDL192W_ER no real function3 | YDL192W_misf_G1 → YDL192W_misf_G2 | endoplasmic reticulum | - | - | -
YDL192W_ER no real function4 | YDL192W_misf_G2 → YDL192W_misf_G3 | endoplasmic reticulum | - | - | -
YDL192W_GPImisfoldII | YDL192W_misf_G3 → YDL192W_misf_G4 | endoplasmic reticulum | - | - | -
YDL192W_Survaliancecplx formation of misfoled protein_Yos9p_Hrd3p_Hrd1p_Usa1p_Der1p | YDL192W_misf_G4 → YDL192W_misf_G5 | endoplasmic reticulum | - | - | -
YDL192W_cycle_accumulation | YDL192W_misf → YDL192W_misf2 | endoplasmic reticulum | - | - | -
YDL192W cycle accumulation sec acc kar2p complex | 50 H2O + 50 ATP + YDL192W_misf2 → 50 H+ + 50 phosphate + 50 ADP + YDL192W_misfolding_acc | endoplasmic reticulum | - | - | -
YDL192W ERAD sec Dsk2p Rad23p Uba1p complex | YDL192W_misf_G6 → YDL192W_misfolding | cytoplasm | - | - | -
YDL192W_degradation_misfolding_c | YDL192W_misfolding → YDL192W_subunit | cytoplasm | - | - | -
r_YDL192W_subunit_degradation | 235 H2O + 235 ATP + YDL192W_subunit → 235 H+ + 235 phosphate + 14 L-glutamate + 7 L-methionine + 11 L-alanine + 5 L-glutamine + 235 ADP + 7 L-aspartate + 15 L-glycine + 12 L-arginine + 12 L-asparagine + 12 L-serine + L-cysteine + 2 L-histidine + 11 L-isoleucine + 3 L-proline + 12 L-threonine + 5 L-tryptophan + 5 L-tyrosine + 19 L-leucine + 9 L-lysine + 8 L-phenylalanine + 12 L-valine | cytoplasm | - | - | -
YDL192W_s_COPII_normal_ERGL1A_sec_Sec12p_Sar1p_Sec23p_Sec24p_Erv29p_Bet1p_Bos1p_complex Pre budding complex forming for soluble proteins | H2O + GTP + YDL192W → H+ + phosphate + GDP + YDL192W_COP_coated | endoplasmic reticulum | - | - | -
YDL192W Mature | YDL192W → YDL192W_mature | Golgi | - | - | -
YDL192W mature transportFromGolgiToOthercompartment | YDL192W_mature → YDL192W_folding | Golgi | - | - | -
sec_Arf1p_Gea1p_Gea2p_Rer1p_Erd2p_Cop1p_Sec26p_Sec27p_Sec21p_Ret2p_Sec28p_Ret3p_complex_formation | YDL192W_folding [Golgi] + YJR031C_folding [cytoplasm] + YEL022W_folding [cytoplasm] + YDL145C_folding [Golgi membrane] + YGL137W_folding [Golgi] + YFR051C_folding [Golgi] + YIL076W_folding [Golgi] + YCL001W_folding [Golgi membrane] + YBL040C_folding [endoplasmic reticulum membrane] + YDR238C_folding [Golgi] + YNL287W_folding [Golgi membrane] + YPL010W_folding [Golgi] → sec_Arf1p_Gea1p_Gea2p_Rer1p_Erd2p_Cop1p_Sec26p_Sec27p_Sec21p_Ret2p_Sec28p_Ret3p_complex [Golgi membrane] | several | - | - | -
sec_Apl6p_Aps3p_Apm3p_Apl5p_Vam3p_Clc1p_Chc1p_Arf1p_Swa2p_Vps1p_complex_formation | YDL192W_folding [Golgi] + YOR106W_folding [vacuolar membrane] + YDR320C_folding [cytoplasm] + YGR261C_folding [cytoplasm] + YJL024C_folding [cytoplasm] + YBR288C_folding [cytoplasm] + YPL195W_folding [cytoplasm] + YGR167W_folding [cytoplasm] + YGL206C_folding [cytoplasm] + YKR001C_folding [cytoplasm] → sec_Apl6p_Aps3p_Apm3p_Apl5p_Vam3p_Clc1p_Chc1p_Arf1p_Swa2p_Vps1p_complex [cytoplasm] | several | - | - | -
sec_Gga1p_Gga2p_Arf1p_Apl4p_Apl2p_Apm1p_Aps1p_Chc1p_Clc1p_Pep12p_Vps45p_Vps5p_Swa2p_complex_formation | YDL192W_folding [Golgi] + YDR320C_folding [cytoplasm] + YGR167W_folding [cytoplasm] + YGL206C_folding [cytoplasm] + YDR358W_folding [Golgi] + YHR108W_folding [Golgi] + YPR029C_folding [Golgi] + YKL135C_folding [cell envelope] + YPL259C_folding [cytoplasm] + YLR170C_folding [cytoplasm] + YOR036W_folding [vacuole] + YGL095C_folding [cytoplasm] + YOR069W_folding [Golgi membrane] → sec_Gga1p_Gga2p_Arf1p_Apl4p_Apl2p_Apm1p_Aps1p_Chc1p_Clc1p_Pep12p_Vps45p_Vps5p_Swa2p_complex [cytoplasm] | several | - | - | -
sec_Arf1p_Sec3p_Sec5p_Sec6p_Sec8p_Sec10p_Sec15p_Exo70p_Exo84p_Sec4p_Chc1p_Clc1p_complex_formation | YDR166C_folding [cytoplasm] + YDL192W_folding [Golgi] + YGR167W_folding [cytoplasm] + YGL206C_folding [cytoplasm] + YER008C_folding [cytoplasm] + YIL068C_folding [cytoplasm] + YPR055W_folding [cytoplasm] + YLR166C_folding [cytoplasm] + YGL233W_folding [cytoplasm] + YJL085W_folding [cytoplasm] + YBR102C_folding [cytoplasm] + YFL005W_folding [cytoplasm] → sec_Arf1p_Sec3p_Sec5p_Sec6p_Sec8p_Sec10p_Sec15p_Exo70p_Exo84p_Sec4p_Chc1p_Clc1p_complex [cytoplasm] | several | - | - | -
sec_Arf1p_Pep12p_Swa2p_Chc1p_Clc1p_Apl4p_Apl2p_Apm1p_Aps1p_complex_formation | YDL192W_folding [Golgi] + YDR320C_folding [cytoplasm] + YGR167W_folding [cytoplasm] + YGL206C_folding [cytoplasm] + YPR029C_folding [Golgi] + YKL135C_folding [cell envelope] + YPL259C_folding [cytoplasm] + YLR170C_folding [cytoplasm] + YOR036W_folding [vacuole] → sec_Arf1p_Pep12p_Swa2p_Chc1p_Clc1p_Apl4p_Apl2p_Apm1p_Aps1p_complex [cytoplasm] | several | - | - | -
YDL232W ERAD misfold sec Kar2p complex | H2O + ATP + YDL232W → H+ + phosphate + ADP + YDL232W_misf | endoplasmic reticulum | - | - | -
YDL232W_ERAD2B | YDL232W_misf → YDL232W_misf_G1 | endoplasmic reticulum | - | - | -
YDL232W_ER no real function3 | YDL232W_misf_G1 → YDL232W_misf_G2 | endoplasmic reticulum | - | - | -
YDL232W_ER no real function4 | YDL232W_misf_G2 → YDL232W_misf_G3 | endoplasmic reticulum | - | - | -
YDL232W_GPImisfoldII | YDL232W_misf_G3 → YDL232W_misf_G4 | endoplasmic reticulum | - | - | -
YDL232W sec Cue1p Ubc6p Ubc7p Hrd1p Hrd3p Der1p complex | YDL232W_misf_G4 → YDL232W_misf_G5 | endoplasmic reticulum | - | - | -
YDL232W_ERADM2_sec_Cue1p_Ubc6p_Ubc7p_Doa10p_complex | YDL232W_misf_G4 → YDL232W_misf_G5 | endoplasmic reticulum | - | - | -
YDL232W_cycle_accumulation | YDL232W_misf → YDL232W_misf2 | endoplasmic reticulum | - | - | -
YDL232W cycle accumulation sec acc kar2p complex | 10 H2O + 10 ATP + YDL232W_misf2 → 10 H+ + 10 phosphate + 10 ADP + YDL232W_misfolding_acc | endoplasmic reticulum | - | - | -
YDL232W ERAD sec Dsk2p Rad23p Uba1p complex | YDL232W_misf_G6 → YDL232W_misfolding | cytoplasm | - | - | -
YDL232W_degradation_misfolding_c | YDL232W_misfolding → YDL232W_subunit | cytoplasm | - | - | -
r_YDL232W_subunit_degradation | 19 H2O + 19 ATP + YDL232W_subunit → 19 H+ + 19 phosphate + 2 L-methionine + L-alanine + 19 ADP + L-aspartate + L-asparagine + 2 L-serine + L-histidine + 2 L-isoleucine + L-proline + L-threonine + L-tyrosine + L-lysine + 2 L-valine | cytoplasm | - | - | -
YDL232W_COPII_TransM_ERGL1B_sec_Sec12p_Sar1p_Sec23p_Sec24p_Bet1p_Bos1p_complex Pre budding complex forming for soluble proteins | H2O + GTP + YDL232W → H+ + phosphate + GDP + YDL232W_COP_coated | endoplasmic reticulum | - | - | -
YDL232W Mature | YDL232W → YDL232W_mature | Golgi | - | - | -
YDR057W_DSB_PDI_BIP_NEFS_complex Formation of folding complex with Kar2ATP and disulfide bond formation | 13.575 H2O + 13.575 ATP + YDR057W → 13.575 H+ + 13.575 phosphate + 13.575 ADP + YDR057W_Kar2ATPcplx | endoplasmic reticulum | - | - | -
YDR057W_degradation_misfolding_c | YDR057W_misfolding → YDR057W_subunit | cytoplasm | - | - | -
r_YDR057W_subunit_degradation | 677 H2O + 677 ATP + YDR057W_subunit → 677 H+ + 677 phosphate + 50 L-glutamate + 13 L-methionine + 22 L-alanine + 19 L-glutamine + 677 ADP + 37 L-aspartate + 29 L-glycine + 19 L-arginine + 46 L-asparagine + 38 L-serine + 9 L-cysteine + 8 L-histidine + 43 L-isoleucine + 14 L-proline + 31 L-threonine + 5 L-tryptophan + 18 L-tyrosine + 45 L-leucine + 26 L-lysine + 21 L-phenylalanine + 29 L-valine | cytoplasm | - | - | -
YDR057W DSB M8 GLNG Golgi N linked glycosylation I sec Och1p complex | 3 GDP-alpha-D-mannose + YDR057W_DSB_M8 → 3 GDP + YDR057W_DSB_M8_GNG_G1 | Golgi | - | - | -
YDR057W DSB M8 GLNG Golgi N linked glycosylation II sec MPOLI complex | 27 GDP-alpha-D-mannose + YDR057W_DSB_M8_GNG_G1 → 27 GDP + YDR057W_DSB_M8_GNG_G2 | Golgi | - | - | -
YDR057W DSB M8 GLNG Golgi N linked glycosylation III sec MPoLII complex | 90 GDP-alpha-D-mannose + YDR057W_DSB_M8_GNG_G2 → 90 GDP + YDR057W_DSB_M8_GNG_G3 | Golgi | - | - | -
YDR057W DSB M8 GLNG Golgi N linked glycosylation II sec Mnn1p Mnn2p Mnn5p complex | 3 GDP-alpha-D-mannose + YDR057W_DSB_M8_GNG_G3 → 3 GDP + YDR057W_DSB_M8_GNG_G4 | Golgi | - | - | -
YDR057W_DSB_M8_GNG_G4 Mature | YDR057W_DSB_M8_GNG_G4 → YDR057W_DSB_M8_GNG_G4_mature | Golgi | - | - | -
YDR086C ERAD misfold sec Kar2p complex | 2 H2O + 2 ATP + YDR086C → 2 H+ + 2 phosphate + 2 ADP + YDR086C_misf | endoplasmic reticulum | - | - | -
YDR086C_ERAD2B | YDR086C_misf → YDR086C_misf_G1 | endoplasmic reticulum | - | - | -
YDR086C_ER no real function3 | YDR086C_misf_G1 → YDR086C_misf_G2 | endoplasmic reticulum | - | - | -
YDR086C_ER no real function4 | YDR086C_misf_G2 → YDR086C_misf_G3 | endoplasmic reticulum | - | - | -
YDR086C_GPImisfoldII | YDR086C_misf_G3 → YDR086C_misf_G4 | endoplasmic reticulum | - | - | -
YDR086C sec Cue1p Ubc6p Ubc7p Hrd1p Hrd3p Der1p complex | YDR086C_misf_G4 → YDR086C_misf_G5 | endoplasmic reticulum | - | - | -
YDR086C_ERADM2_sec_Cue1p_Ubc6p_Ubc7p_Doa10p_complex | YDR086C_misf_G4 → YDR086C_misf_G5 | endoplasmic reticulum | - | - | -
YDR086C_cycle_accumulation | YDR086C_misf → YDR086C_misf2 | endoplasmic reticulum | - | - | -
YDR086C cycle accumulation sec acc kar2p complex | 20 H2O + 20 ATP + YDR086C_misf2 → 20 H+ + 20 phosphate + 20 ADP + YDR086C_misfolding_acc | endoplasmic reticulum | - | - | -
YDR086C ERAD sec Dsk2p Rad23p Uba1p complex | YDR086C_misf_G6 → YDR086C_misfolding | cytoplasm | - | - | -
YDR086C_degradation_misfolding_c | YDR086C_misfolding → YDR086C_subunit | cytoplasm | - | - | -
r_YDR086C_subunit_degradation | 104 H2O + 104 ATP + YDR086C_subunit → 104 H+ + 104 phosphate + 8 L-glutamate + 2 L-methionine + 7 L-alanine + 3 L-glutamine + 104 ADP + L-aspartate + 6 L-glycine + 3 L-arginine + 2 L-asparagine + 2 L-serine + L-cysteine + L-histidine + 10 L-isoleucine + 3 L-proline + 2 L-threonine + 3 L-tyrosine + 4 L-leucine + 11 L-lysine + 3 L-phenylalanine + 9 L-valine | cytoplasm | - | - | -
YDR086C_COPII_TransM_ERGL1B_sec_Sec12p_Sar1p_Sec23p_Sec24p_Bet1p_Bos1p_complex Pre budding complex forming for soluble proteins | H2O + GTP + YDR086C → H+ + phosphate + GDP + YDR086C_COP_coated | endoplasmic reticulum | - | - | -
YDR086C Mature | YDR086C → YDR086C_mature | Golgi | - | - | -
YDR238C ERAD misfold sec Kar2p complex | 24 H2O + 24 ATP + YDR238C → 24 H+ + 24 phosphate + 24 ADP + YDR238C_misf | endoplasmic reticulum | - | - | -
YDR238C_ERAD2B | YDR238C_misf → YDR238C_misf_G1 | endoplasmic reticulum | - | - | -
YDR238C_ER no real function3 | YDR238C_misf_G1 → YDR238C_misf_G2 | endoplasmic reticulum | - | - | -
YDR238C_ER no real function4 | YDR238C_misf_G2 → YDR238C_misf_G3 | endoplasmic reticulum | - | - | -
YDR238C_GPImisfoldII | YDR238C_misf_G3 → YDR238C_misf_G4 | endoplasmic reticulum | - | - | -
YDR238C_Survaliancecplx formation of misfoled protein_Yos9p_Hrd3p_Hrd1p_Usa1p_Der1p | YDR238C_misf_G4 → YDR238C_misf_G5 | endoplasmic reticulum | - | - | -
YDR238C_cycle_accumulation | YDR238C_misf → YDR238C_misf2 | endoplasmic reticulum | - | - | -
YDR238C cycle accumulation sec acc kar2p complex | 240 H2O + 240 ATP + YDR238C_misf2 → 240 H+ + 240 phosphate + 240 ADP + YDR238C_misfolding_acc | endoplasmic reticulum | - | - | -
YDR238C ERAD sec Dsk2p Rad23p Uba1p complex | YDR238C_misf_G6 → YDR238C_misfolding | cytoplasm | - | - | -
YDR238C_degradation_misfolding_c | YDR238C_misfolding → YDR238C_subunit | cytoplasm | - | - | -
r_YDR238C_subunit_degradation | 1264 H2O + 1264 ATP + YDR238C_subunit → 1264 H+ + 1264 phosphate + 73 L-glutamate + 21 L-methionine + 76 L-alanine + 34 L-glutamine + 1264 ADP + 63 L-aspartate + 33 L-glycine + 37 L-arginine + 53 L-asparagine + 65 L-serine + 10 L-cysteine + 20 L-histidine + 76 L-isoleucine + 33 L-proline + 56 L-threonine + 5 L-tryptophan + 23 L-tyrosine + 112 L-leucine + 74 L-lysine + 33 L-phenylalanine + 77 L-valine | cytoplasm | - | - | -
YDR238C_s_COPII_normal_ERGL1A_sec_Sec12p_Sar1p_Sec23p_Sec24p_Erv29p_Bet1p_Bos1p_complex Pre budding complex forming for soluble proteins | H2O + GTP + YDR238C → H+ + phosphate + GDP + YDR238C_COP_coated | endoplasmic reticulum | - | - | -
YDR238C Mature | YDR238C → YDR238C_mature | Golgi | - | - | -
YDR238C mature transportFromGolgiToOthercompartment | YDR238C_mature → YDR238C_folding | Golgi | - | - | -
YDR245W ERAD misfold sec Kar2p complex | 10 H2O + 10 ATP + YDR245W → 10 H+ + 10 phosphate + 10 ADP + YDR245W_misf | endoplasmic reticulum | - | - | -
YDR245W_ERAD2B | YDR245W_misf → YDR245W_misf_G1 | endoplasmic reticulum | - | - | -
YDR245W_ER no real function3 | YDR245W_misf_G1 → YDR245W_misf_G2 | endoplasmic reticulum | - | - | -
YDR245W_ER no real function4 | YDR245W_misf_G2 → YDR245W_misf_G3 | endoplasmic reticulum | - | - | -
YDR245W_GPImisfoldII | YDR245W_misf_G3 → YDR245W_misf_G4 | endoplasmic reticulum | - | - | -
YDR245W sec Cue1p Ubc6p Ubc7p Hrd1p Hrd3p Der1p complex | YDR245W_misf_G4 → YDR245W_misf_G5 | endoplasmic reticulum | - | - | -
YDR245W_ERADM2_sec_Cue1p_Ubc6p_Ubc7p_Doa10p_complex | YDR245W_misf_G4 → YDR245W_misf_G5 | endoplasmic reticulum | - | - | -
YDR245W_cycle_accumulation | YDR245W_misf → YDR245W_misf2 | endoplasmic reticulum | - | - | -
YDR245W cycle accumulation sec acc kar2p complex | 100 H2O + 100 ATP + YDR245W_misf2 → 100 H+ + 100 phosphate + 100 ADP + YDR245W_misfolding_acc | endoplasmic reticulum | - | - | -
YDR245W ERAD sec Dsk2p Rad23p Uba1p complex | YDR245W_misf_G6 → YDR245W_misfolding | cytoplasm | - | - | -
YDR245W_degradation_misfolding_c | YDR245W_misfolding → YDR245W_subunit | cytoplasm | - | - | -
r_YDR245W_subunit_degradation | 483 H2O + 483 ATP + YDR245W_subunit → 483 H+ + 483 phosphate + 29 L-glutamate + 10 L-methionine + 15 L-alanine + 10 L-glutamine + 483 ADP + 20 L-aspartate + 19 L-glycine + 26 L-arginine + 20 L-asparagine + 33 L-serine + 5 L-cysteine + 6 L-histidine + 23 L-isoleucine + 14 L-proline + 16 L-threonine + 18 L-tryptophan + 18 L-tyrosine + 37 L-leucine + 25 L-lysine + 20 L-phenylalanine + 9 L-valine | cytoplasm | - | - | -
YDR245W_COPII_TransM_ERGL1B_sec_Sec12p_Sar1p_Sec23p_Sec24p_Bet1p_Bos1p_complex Pre budding complex forming for soluble proteins | H2O + GTP + YDR245W → H+ + phosphate + GDP + YDR245W_COP_coated | endoplasmic reticulum | - | - | -
YDR245W Mature | YDR245W → YDR245W_mature | Golgi | - | - | -
YDR246W ERAD misfold sec Kar2p complex | 6 H2O + 6 ATP + YDR246W → 6 H+ + 6 phosphate + 6 ADP + YDR246W_misf | endoplasmic reticulum | - | - | -
YDR246W_ERAD2B | YDR246W_misf → YDR246W_misf_G1 | endoplasmic reticulum | - | - | -
YDR246W_ER no real function3 | YDR246W_misf_G1 → YDR246W_misf_G2 | endoplasmic reticulum | - | - | -
YDR246W_ER no real function4 | YDR246W_misf_G2 → YDR246W_misf_G3 | endoplasmic reticulum | - | - | -
YDR246W_GPImisfoldII | YDR246W_misf_G3 → YDR246W_misf_G4 | endoplasmic reticulum | - | - | -
YDR246W_Survaliancecplx formation of misfoled protein_Yos9p_Hrd3p_Hrd1p_Usa1p_Der1p | YDR246W_misf_G4 → YDR246W_misf_G5 | endoplasmic reticulum | - | - | -
YDR246W_cycle_accumulation | YDR246W_misf → YDR246W_misf2 | endoplasmic reticulum | - | - | -
YDR246W cycle accumulation sec acc kar2p complex | 60 H2O + 60 ATP + YDR246W_misf2 → 60 H+ + 60 phosphate + 60 ADP + YDR246W_misfolding_acc | endoplasmic reticulum | - | - | -
YDR246W ERAD sec Dsk2p Rad23p Uba1p complex | YDR246W_misf_G6 → YDR246W_misfolding | cytoplasm | - | - | -
YDR246W_degradation_misfolding_c | YDR246W_misfolding → YDR246W_subunit | cytoplasm | - | - | -
r_YDR246W_subunit_degradation | 284 H2O + 284 ATP + YDR246W_subunit → 284 H+ + 284 phosphate + 9 L-glutamate + 9 L-methionine + 9 L-alanine + 13 L-glutamine + 284 ADP + 11 L-aspartate + 11 L-glycine + 8 L-arginine + 20 L-asparagine + 18 L-serine + 2 L-cysteine + 2 L-histidine + 15 L-isoleucine + 10 L-proline + 18 L-threonine + L-tryptophan + 9 L-tyrosine + 19 L-leucine + 16 L-lysine + 11 L-phenylalanine + 9 L-valine | cytoplasm | - | - | -
YDR246W_s_COPII_normal_ERGL1A_sec_Sec12p_Sar1p_Sec23p_Sec24p_Erv29p_Bet1p_Bos1p_complex Pre budding complex forming for soluble proteins | H2O + GTP + YDR246W → H+ + phosphate + GDP + YDR246W_COP_coated | endoplasmic reticulum | - | - | -
YDR246W Mature | YDR246W → YDR246W_mature | Golgi | - | - | -
YDR246W mature transportFromGolgiToOthercompartment | YDR246W_mature → YDR246W_folding | Golgi | - | - | -
YDR292C ERAD misfold sec Kar2p complex | 16 H2O + 16 ATP + YDR292C → 16 H+ + 16 phosphate + 16 ADP + YDR292C_misf | endoplasmic reticulum | - | - | -
YDR292C_ERAD2B | YDR292C_misf → YDR292C_misf_G1 | endoplasmic reticulum | - | - | -
YDR292C_ER no real function3 | YDR292C_misf_G1 → YDR292C_misf_G2 | endoplasmic reticulum | - | - | -
YDR292C_ER no real function4 | YDR292C_misf_G2 → YDR292C_misf_G3 | endoplasmic reticulum | - | - | -
YDR292C_GPImisfoldII | YDR292C_misf_G3 → YDR292C_misf_G4 | endoplasmic reticulum | - | - | -
YDR292C_Survaliancecplx formation of misfoled protein_Yos9p_Hrd3p_Hrd1p_Usa1p_Der1p | YDR292C_misf_G4 → YDR292C_misf_G5 | endoplasmic reticulum | - | - | -
YDR292C_cycle_accumulation | YDR292C_misf → YDR292C_misf2 | endoplasmic reticulum | - | - | -
YDR292C cycle accumulation sec acc kar2p complex | 160 H2O + 160 ATP + YDR292C_misf2 → 160 H+ + 160 phosphate + 160 ADP + YDR292C_misfolding_acc | endoplasmic reticulum | - | - | -
YDR292C ERAD sec Dsk2p Rad23p Uba1p complex | YDR292C_misf_G6 → YDR292C_misfolding | cytoplasm | - | - | -
YDR292C_degradation_misfolding_c | YDR292C_misfolding → YDR292C_subunit | cytoplasm | - | - | -
r_YDR292C_subunit_degradation | 780 H2O + 780 ATP + YDR292C_subunit → 780 H+ + 780 phosphate + 33 L-glutamate + 11 L-methionine + 31 L-alanine + 31 L-glutamine + 780 ADP + 41 L-aspartate + 42 L-glycine + 19 L-arginine + 45 L-asparagine + 52 L-serine + 3 L-cysteine + 13 L-histidine + 30 L-isoleucine + 12 L-proline + 40 L-threonine + 5 L-tryptophan + 13 L-tyrosine + 57 L-leucine + 54 L-lysine + 28 L-phenylalanine + 41 L-valine | cytoplasm | - | - | -
YDR292C_s_COPII_normal_ERGL1A_sec_Sec12p_Sar1p_Sec23p_Sec24p_Erv29p_Bet1p_Bos1p_complex Pre budding complex forming for soluble proteins | H2O + GTP + YDR292C → H+ + phosphate + GDP + YDR292C_COP_coated | endoplasmic reticulum | - | - | -
YDR292C Mature | YDR292C → YDR292C_mature | Golgi | - | - | -
YDR331W_DSB_PDI_BIP_NEFS_complex Formation of folding complex with Kar2ATP and disulfide bond formation | 10.3 H2O + 10.3 ATP + YDR331W → 10.3 H+ + 10.3 phosphate + 10.3 ADP + YDR331W_Kar2ATPcplx | endoplasmic reticulum | - | - | -
YDR331W_DSB_GPI_removal of the unsaturated acyl chain at the sn-2 position of diacylglycerol to form lyso-GPI_Per1p | H2O + YDR331W_DSB_GPI_G2 → oleate + YDR331W_DSB_GPI_G3 | endoplasmic reticulum | - | - | -
YDR331W_DSB_GPI_C26 saturated acyl chain is transferred to the sn-2 position_Gup1p | hexacosanoyl-CoA + YDR331W_DSB_GPI_G3 → H+ + coenzyme A + YDR331W_DSB_GPI_G4 | endoplasmic reticulum | - | - | -